Taurine and hypotaurine metabolism in Pantoea ananatis (strain AJ13355)
Subsystem of Path2Models BMID000000142210, a genome-scale metabolic model of Pantoea ananatis (strain AJ13355). It holds 6 reactions and 8 genes.
The model assigns no subsystems; reactions are grouped by the KEGG pathway of their KEGG reaction, so a group may be only a fragment of its pathway. Arrows are two-way because the pipeline did not curate directions.

- H2O + NAD(+) + L-glutamate ⇌ H(+) + NADH(2-) + NH4(+) + 2-oxoglutarate in the intracellular. L-glutamate:NAD+ oxidoreductase (deaminating) (EC 1.4.1.2, 1.4.1.3, 1.4.1.4), encoded by PAJ_p0043 or PAJ_3566.
- CO(2) + ammonioacetaldehyde + succinate(2-) + HSO(3)(-) ⇌ 2-oxoglutarate + taurine + dioxygen in the intracellular. Taurine, 2-oxoglutarate:O2 oxidoreductase (sulfite-forming) (EC 1.14.11.17), encoded by PAJ_2868.
- taurine + (5-L-Glutamyl)-peptide ⇌ a peptide + 5-Glutamyl-taurine in the intracellular. (5-L-glutamyl)-peptide:taurine 5-glutamyltransferase (EC 2.3.2.2), encoded by PAJ_0193 or PAJ_2933.
- H2O + L-alanine zwitterion + NAD(+) ⇌ H(+) + NADH(2-) + NH4(+) + pyruvate in the intracellular. L-Alanine:NAD+ oxidoreductase (deaminating) (EC 1.4.1.1), encoded by PAJ_1926.
- CoA + acetyl phosphate(2-) ⇌ acetyl-CoA(4-) + phosphate in the intracellular. acetyl-CoA:phosphate acetyltransferase (EC 2.3.1.8), encoded by PAJ_1932.
- acetyl phosphate(2-) + ADP ⇌ acetate + ATP in the intracellular. ATP:acetate phosphotransferase (EC 2.7.2.1, 2.7.2.15), encoded by PAJ_1931.